AGORA2 Streptococcus agalactiae GB00174: genome-scale metabolic model of Streptococcus agalactiae GB00174 (version 2.01)
AGORA2 reconstructs the metabolism of human-associated microbes: drafts from KBase/ModelSEED refined with the DEMETER pipeline (Heinken et al. 2023, PMID 36658342).

The model has 2192 reactions, 1972 metabolites and 884 genes. Metabolites by compartment: cytosol 1511, extracellular space 461.

Subsystems (reactions, genes):
- Exchange/demand reaction: 475, 121
- Transport, extracellular: 467, 131
- Drug metabolism: 171, 2
- Glycerophospholipid metabolism: 134, 42
- Fatty acid synthesis: 120, 9
- Nucleotide interconversion: 71, 50
- Cell wall biosynthesis: 60, 33
- Glycolysis/gluconeogenesis: 32, 43
- Folate metabolism: 29, 29
- Xenobiotics metabolism: 27, 21
- Methionine and cysteine metabolism: 24, 30
- Pyruvate metabolism: 22, 36
- Pyrimidine synthesis: 22, 21
- Pentose and glucuronate interconversions: 20, 25
- Arginine and proline metabolism: 19, 25
- Pentose phosphate pathway: 19, 30
- Starch and sucrose metabolism: 19, 12
- Ubiquinone and other terpenoid-quinone biosynthesis: 18, 1
- Aminosugar metabolism: 18, 27
- Peptide metabolism: 18, 3
- Glycine, serine, alanine, and threonine metabolism: 17, 18
- Fructose and mannose metabolism: 16, 24
- Flavonoid, isoflavonoid, and polyphenol metabolism: 16, 12
- Purine catabolism: 14, 16
- Reactions with no subsystem: 14, 18
- NAD metabolism: 14, 17
- Vitamin B2 metabolism: 13, 15
- Pyrimidine catabolism: 12, 12
- Valine, leucine, and isoleucine metabolism: 12, 6
- Histidine metabolism: 12, 5
- Fatty acid oxidation: 11, 11
- Purine synthesis: 11, 11
- Phenylalanine metabolism: 11, 16
- CoA synthesis: 10, 11
- Vitamin B12 metabolism: 10, 0
- Thiamine metabolism: 10, 17
- Propanoate metabolism: 9, 17
- Terpenoid backbone biosynthesis: 9, 7
- Galactose metabolism: 9, 11
- Alanine and aspartate metabolism: 8, 8
- Miscellaneous: 8, 11
- Vitamin B6 metabolism: 7, 7
- Heme synthesis: 7, 1
- Squalene and cholesterol synthesis: 7, 14
- Tryptophan metabolism: 6, 6
- Glutamate metabolism: 6, 6
- Inositol phosphate metabolism: 6, 5
- Beta-alanine metabolism: 5, 10
- Lysine metabolism: 5, 4
- Butanoate metabolism: 5, 10
- Sulfur metabolism: 5, 10
- Glutathione metabolism: 5, 7
- Glyoxylate and dicarboxylate metabolism: 5, 5
- Urea cycle: 5, 5
- Nucleotide salvage pathway: 4, 8
- Nucleotide sugar metabolism: 4, 9
- Bile acid metabolism: 4, 7
- Tetrahydrobiopterin metabolism: 4, 4
- Cholesterol metabolism: 4, 3
- O-glycan degradation: 4, 1
- Vitamin A metabolism: 4, 6
- Tyrosine metabolism: 3, 7
- Ascorbate and aldarate metabolism: 3, 5
- Geraniol degradation: 3, 5
- Fatty acid biosynthesis: 3, 1
- Benzoate degradation: 2, 3
- Zeatin biosynthesis: 2, 2
- Toluene degradation: 2, 2
- Aminobenzoate degradation: 2, 2
- Plant polysaccharide degradation: 2, 2
- N-glycan degradation: 2, 1
- Biotin metabolism: 2, 5
- Atrazine degradation: 2, 4
- C5-branched dibasic acid metabolism: 2, 4
- tRNA Charging: 2, 1
- Lipopolysaccharide biosynthesis: 2, 3
- Histone phosphorylation: 2, 4
- Limonene and pinene degradation: 2, 2
- Unassigned: 2, 6
- Selenoamino acid metabolism: 2, 4
- ROS detoxification: 2, 2
- Taurine and hypotaurine metabolism: 2, 4
- Others: 2, 5
- Carbon fixation pathways in prokaryotes: 1, 1
- Steroid metabolism: 1, 1
- Sphingolipid metabolism: 1, 2
- Biosynthesis of siderophore group nonribosomal peptides: 1, 3
- Primary amine metabolism: 1, 3
- Citric acid cycle: 1, 2
- Cyanoamino acid metabolism: 1, 2
- Oxidative phosphorylation: 1, 2
- Lipoate metabolism: 1, 2
- CoA catabolism: 1, 1
- Bile acid synthesis: 1, 3